Path2Models BMID000000142792: Valine, leucine and isoleucine biosynthesis
Organism: Chlamydia trachomatis L1/224
7 reactions and 2 genes.
The model assigns no subsystems; reactions are grouped by the KEGG pathway of their KEGG reaction, so a group may be only a fragment of its pathway. Arrows are two-way because the pipeline did not curate directions.

- 3-methyl-2-oxobutanoate + L-alanine zwitterion <-> L-valine zwitterion + pyruvate in the intracellular. L-Valine:pyruvate aminotransferase (EC 2.6.1.66), encoded by L1224_00822.
- H(+) + NADH(2-) + NH4(+) + 3-methyl-2-oxobutanoate <-> L-valine zwitterion + H2O + NAD(+) in the intracellular. L-Valine:NAD+ oxidoreductase(deaminating) (EC 1.4.1.23, 1.4.1.9), encoded by L1224_00822.
- H(+) + NADH(2-) + NH4(+) + 4-methyl-2-oxopentanoate <-> L-leucine zwitterion + H2O + NAD(+) in the intracellular. L-leucine:NAD+ oxidoreductase (deaminating) (EC 1.4.1.9), encoded by L1224_00822 or MetaCyc_GJU4_822_MONOMER.
- 4-methyl-2-oxopentanoate + L-glutamate <-> L-leucine zwitterion + 2-oxoglutarate in the intracellular. L-Leucine:2-oxoglutarate aminotransferase (EC 2.6.1.42, 2.6.1.6, 2.6.1.67), encoded by L1224_00822.
- 3-methyl-2-oxobutanoate + L-glutamate <-> L-valine zwitterion + 2-oxoglutarate in the intracellular. L-Valine:2-oxoglutarate aminotransferase (EC 2.6.1.42, 2.6.1.6), encoded by L1224_00822.
- 2-oxoglutarate + L-isoleucine zwitterion <-> (S)-3-methyl-2-oxovalerate + L-glutamate in the intracellular. L-Isoleucine:2-oxoglutarate aminotransferase (EC 2.6.1.42, 2.6.1.67), encoded by L1224_00822.
- H2O + L-isoleucine zwitterion + NAD(+) <-> H(+) + NADH(2-) + NH4(+) + (S)-3-methyl-2-oxovalerate in the intracellular. L-Isoleucine:NAD+ oxidoreductase(deaminating) (EC 1.4.1.9), encoded by L1224_00822.

Genes: L1224_00822, MetaCyc_GJU4_822_MONOMER